Cysteine Metabolism in Pseudomonas putida KT2440
Subsystem of simplified_wt_putida (SBGlab/PET2PHA), a genome-scale metabolic model of Pseudomonas putida KT2440. It holds 10 reactions and 16 genes.
The model file names no subsystems; reactions are grouped by the subsystem or pathway that their identifiers have in BiGG, VMH, KEGG or MetaCyc, so a group may be only a fragment of its pathway.

1. adenylyl sulfate kinase, EC 2.7.1.25
   ATP + Adenosine 5 phosphosulfate → ADP + H + 3 Phosphoadenylyl sulfate  (cytosol)
   Genes: PP_1303 and PP_1304

2. phosphoadenylyl sulfate reductase thioredoxin, EC 1.8.4.8
   Reduced_thioredoxin + 3 Phosphoadenylyl sulfate → 2 H + Adenosine 3 5 bisphosphate + Oxidized_thioredoxin + Sulfite  (cytosol)
   Genes: (PP_2328 and PP_0510) or (PP_2328 and PP_5069) or (PP_2328 and PP_5215)

3. 3 5 bisphosphate nucleotidase, EC 3.1.3.7, 3.1.3.97
   H2O + Adenosine 3 5 bisphosphate → Phosphate + AMP  (cytosol)
   Genes: PP_0261

4. S sulfo L cysteine sulfite lyase
   2 Reduced_glutathione + S Sulfo L cysteine ⇌ H + L_Cysteine + Sulfite + Oxidized_glutathione  (cytosol)

5. Cysteine Desulfhydrase, EC 4.4.1.1, 4.4.1.28, 4.4.1.8
   H2O + L_Cysteine → Ammonium + Pyruvate + Hydrogen_sulfide  (cytosol)

6. cysteine synthase, EC 2.5.1.47, 2.5.1.65
   O Acetyl L serine + Hydrogen_sulfide → H + Acetate + L_Cysteine  (cytosol)
   Genes: PP_4571 or PP_1654 Closed in the default model.

7. phosphoadenylyl sulfate reductase glutaredoxin, EC 1.8.4.8
   glutaredoxin reduced + 3 Phosphoadenylyl sulfate → 2 H + Adenosine 3 5 bisphosphate + glutaredoxin oxidized + Sulfite  (cytosol)
   Genes: (PP_2328 and PP_5054) or (PP_2328 and PP_2958)

8. alanyl aminopeptidase cys gly, EC 3.4.11.1, 3.4.11.2, 3.4.11.23
   H2O + Cys_Gly → Glycine + L_Cysteine  (cytosol)
   Genes: PP_2017 or PP_0980

9. L cysteine sulfinic acid desulfurase, EC 4.1.1.12, 4.4.1.1
   2 H + 3 Sulfino L alanine → L_Alanine + sulfur_dioxide  (cytosol)
   Genes: PP_1529

10. serine O acetyltransferase, EC 2.3.1.30
   Acetyl_CoA + L_Serine ⇌ Coenzyme_A + O Acetyl L serine  (cytosol)
   Genes: PP_0840 or PP_0228

Genes: PP_1303, PP_1304, PP_2017, PP_0980, PP_0261, PP_4571, PP_1654, PP_1529, PP_2328, PP_0510, PP_5069, PP_5215, PP_5054, PP_2958, PP_0840, PP_0228